Valine, leucine and isoleucine biosynthesis in Brucella melitensis bv. 1 str. 16M
Subsystem of KBase model GCF_000007125.1, a genome-scale metabolic model of Brucella melitensis bv. 1 str. 16M. It holds 9 reactions and 7 genes.
The model file names no subsystems; reactions are grouped by the subsystem or pathway that their identifiers have in BiGG, VMH, KEGG or MetaCyc, so a group may be only a fragment of its pathway.

reaction | equation | compartment | EC | gene rule | PMID
(S)-2-Aceto-2-hydroxybutanoate:NADP+ oxidoreductase (isomerizing) | 2-Aceto-2-hydroxybutanoate ⇌ (R)-3-Hydroxy-3-methyl-2-oxopentanoate | cytosol | 1.1.1.86, 5.4.99.3 | ilvC [BME_RS03110] | -
(R)-2,3-Dihydroxy-3-methylpentanoate:NADP+ oxidoreductase (isomerizing) | NADP + 2,3-Dihydroxy-3-methylvalerate ⇌ NADPH + H+ + (R)-3-Hydroxy-3-methyl-2-oxopentanoate | cytosol | 1.1.1.86 | ilvC [BME_RS03110] | -
L-Valine:pyruvate aminotransferase | Pyruvate + L-Valine ⇌ L-Alanine + 3-Methyl-2-oxobutanoate | cytosol | 2.6.1.66 | BME_RS05295 | -
acetyl-CoA:3-methyl-2-oxobutanoate C-acetyltransferase (thioester-hydrolysing, carboxymethyl-forming) | H2O + Acetyl-CoA + 3-Methyl-2-oxobutanoate → CoA + H+ + 2-Isopropylmalate | cytosol | 2.3.3.13, 4.1.3.12 | leuA [BME_RS02255] | -
2-Isopropylmalate hydro-lyase | 2-Isopropylmalate ⇌ H2O + 2-Isopropylmaleate | cytosol | 4.2.1.33 | leuD [BME_RS12210] or leuC [BME_RS00745] or (leuD [BME_RS12210] and leuC [BME_RS00745]) | -
3-Isopropylmalate hydro-lyase | 3-Isopropylmalate ⇌ H2O + 2-Isopropylmaleate | cytosol | 4.2.1.33 | leuD [BME_RS12210] or leuC [BME_RS00745] or (leuD [BME_RS12210] and leuC [BME_RS00745]) | -
3-Isopropylmalate:NAD+ oxidoreductase | NAD + 3-Isopropylmalate ⇌ NADH + H+ + 2-isopropyl-3-oxosuccinate | cytosol | 1.1.1.85 | leuB [BME_RS12175] | -
(R)-2,3-Dihydroxy-3-methylpentanoate hydro-lyase | 2,3-Dihydroxy-3-methylvalerate → H2O + 3MOP | cytosol | 4.2.1.9 | ilvD [BME_RS09150] | -
(R)-2,3-Dihydroxy-3-methylbutanoate:NADP+ oxidoreductase (isomerizing) | NADP + 2,3-Dihydroxy-isovalerate ⇌ NADPH + H+ + 2-Oxo-3-hydroxyisovalerate | cytosol | 1.1.1.86 | ilvC [BME_RS03110] | -

Genes: leuA, ilvC, BME_RS05295, leuD, leuC, leuB, ilvD